One subsystem of 1628085.168 (emmamglass/ProbioticsAndWomensHealth), a genome-scale metabolic model of Agathobaculum butyriciproducens: 4 reactions and 14 genes.
The model file names no subsystems; reactions are grouped by the subsystem or pathway that their identifiers have in BiGG, VMH, KEGG or MetaCyc, so a group may be only a fragment of its pathway.
The model names genes by KEGG entries, such as bge:BC1002_0740. These are probably homologs, not this organism's own genes.

1. Hexokinase, EC 2.7.1.1, 2.7.1.2
   D-Glucose + ATP ⇌ D-glucose-6-phosphate + ADP + H+  (cytosol)
   Genes: bge:BC1002_0740 or hsc:HVS_15220 or myl:C3E77_01360 or fpla:A4U99_14040 or masw:AM586_23275

2. myo-Inositol:NAD+ 2-oxidoreductase, EC 1.1.1.18
   L-Inositol + NAD ⇌ 2-Inosose + NADH + H+  (cytosol)
   Genes: ctc:CTC_00511 or bpro:PMF13cell1_02371 or obj:EIO64_13485 or bprl:CL2_16290 or obj:EIO64_14160 or bpro:PMF13cell1_05550 or bpro:PMF13cell1_02180

3. Dtdp-4-Dehydrorhamnose Reductase, EC 1.1.1.133
   dTDP-4-oxo-L-rhamnose + NADPH + H+ ⇌ dTDP-rhamnose + NADP  (cytosol)
   Genes: ebm:SG0102_29470

4. Dttp:Alpha-D-Glucose-1-Phosphate Thymidylyltransferase, EC 2.7.7.24
   Glucose-1-phosphate + TTP ⇌ PPi + dTDPglucose  (cytosol)
   Genes: ehl:EHLA_3126

Subsystem: Streptomycin biosynthesis